# Cardiolipin Biosynthesis CL(16:0/16:0/16:0/20:0) (SMP0080874, PW081890)

Organism: Arabidopsis thaliana
Category: Metabolic

## Description
Cardiolipin (CL) is an important component of the inner mitochondrial membrane, and it is essential for the optimal function of numerous enzymes that are involved in mitochondrial energy metabolism (Wikipedia). Cardiolipin biosynthesis occurs mainly in the mitochondria. All membrane-localized enzymes are coloured dark green in the image. First, dihydroxyacetone phosphate (or glycerone phosphate) from glycolysis is used by the chloroplastic enzyme glycerol-3-phosphate dehydrogenase [NAD(+)] to synthesize sn-glycerol 3-phosphate. Second, the mitochondrial enzyme glycerol-3-phosphate acyltransferase esterifies an acyl-group to the sn-1 position of sn-glycerol 3-phosphate to form 1-acyl-sn-glycerol 3-phosphate (lysophosphatidic acid or LPA). Third, the enzyme 1-acyl-sn-glycerol-3-phosphate acyltransferase converts LPA into phosphatidic acid (PA or 1,2-diacyl-sn-glycerol 3-phosphate) by esterifying an acyl-group to the sn-2 position of the glycerol backbone. PA is then transferred to the inner mitochondrial membrane to continue cardiolipin synthesis. Fourth, magnesium-dependent phosphatidate cytidylyltransferase catalyzes the conversion of PA into CDP-diacylglycerol. Fifth, CDP-diacylglycerol--glycerol-3-phosphate 3-phosphatidyltransferase synthesizes phosphatidylglycerophosphate (PGP). Sixth, phosphatidylglycerophosphatase and protein-tyrosine phosphatase dephosphorylates PGP to form phosphatidylglycerol (PG). Last, cardiolipin synthase catalyzes the synthesis of cardiolipin by transferring a phosphatidyl group from a second CDP-diacylglycerol to PG. It requires a divalent metal cation cofactor.

## Proteins
Cardiolipin synthase (CMP-forming), mitochondrial (CLS, Q93YW7); Phosphatidate cytidylyltransferase 1 (CDS1, O04928); 1-acyl-sn-glycerol-3-phosphate acyltransferase 3 (LPAT3, Q9SYC8); Putative dual specificity protein phosphatase DSP8 (AT2G35680, Q9ZQP1); glycerol-3-phosphate acyltransferase 1 (GPAT1, Q9SHJ5); CDP-diacylglycerol--glycerol-3-phosphate 3-phosphatidyltransferase 1, chloroplastic (PGP1, O80952); Glycerol-3-phosphate dehydrogenase [NAD(+)] 1, chloroplastic (DHAPRD, Q9SCX9)

## Metabolites
CDP-DG(16:0/16:0); CDP-DG(16:0/20:0); CL(16:0/16:0/16:0/20:0); Coenzyme A; Cytidine monophosphate; Cytidine triphosphate; Dihydroxyacetone phosphate; Glycerol 3-phosphate; Hydrogen Ion; LPA(16:0/0:0); NAD; NADH; PA(16:0/16:0); PG(16:0/16:0); PGP(16:0/16:0); Palmityl-CoA; Phosphate; Pyrophosphate; Water

## Reactions and transport
1. NADH + Dihydroxyacetone phosphate + Hydrogen Ion => NAD + Glycerol 3-phosphate; catalyst: Glycerol-3-phosphate dehydrogenase [NAD(+)], chloroplastic (DHAPRD)
2. Palmityl-CoA + Glycerol 3-phosphate => Coenzyme A + LPA(16:0/0:0); catalyst: glycerol-3-phosphate acyltransferase 1 (GPAT1)
3. Palmityl-CoA + LPA(16:0/0:0) => Coenzyme A + PA(16:0/16:0); catalyst: 1-acyl-sn-glycerol-3-phosphate acyltransferase 3 (LPAT3)
4. Transport: PA(16:0/16:0) [Mitochondrial Outer Membrane] => PA(16:0/16:0) [Mitochondrial Inner Membrane]
5. Cytidine triphosphate + PA(16:0/16:0) => Pyrophosphate + CDP-DG(16:0/16:0); catalyst: Phosphatidate cytidylyltransferase 1 (CDS1); EC 2.7.7.41
6. Glycerol 3-phosphate + CDP-DG(16:0/16:0) => Cytidine monophosphate + PGP(16:0/16:0); catalyst: CDP-diacylglycerol--glycerol-3-phosphate 3-phosphatidyltransferase 1, chloroplastic (PGP1); EC 2.7.8.5
7. Water + PGP(16:0/16:0) => PG(16:0/16:0) + Phosphate; catalyst: Putative dual specificity protein phosphatase DSP8 (AT2G35680)
8. PG(16:0/16:0) + CDP-DG(16:0/20:0) => CL(16:0/16:0/16:0/20:0) + Cytidine monophosphate; catalyst: Cardiolipin synthase (CMP-forming), mitochondrial (CLS)

## Linked pathways
Glycolysis via Dihydroxyacetone phosphate